Cardiolipin Biosynthesis CL(i-15:0/i-17:0/i-19:0/i-19:0) (PW478204)

Organism: Homo sapiens
Category: Metabolic

Reactions among these elements:
1. Dihydroxyacetone phosphate + NADH => Glycerol 3-phosphate + NAD; catalyst: Glycerol-3-phosphate dehydrogenase [NAD(+)], cytoplasmic (GPD1)
2. Isopentadecanoyl-CoA + Glycerol 3-phosphate => Coenzyme A + LysoPA(i-15:0/0:0); catalyst: Glycerol-3-phosphate acyltransferase

Proteins:
Glycerol-3-phosphate dehydrogenase [NAD(+)], cytoplasmic (GPD1, P21695); 1-Acyl-sn-glycerol-3-phosphate acyltransferase epsilon (AGPAT5, Q9NUQ2); Phosphatidate cytidylyltransferase 2 (CDS2, O95674); CDP-diacylglycerol--glycerol-3-phosphate 3-phosphatidyltransferase, mitochondrial (PGS1, Q32NB8); Phosphatidylglycerophosphatase and protein-tyrosine phosphatase 1 (PTPMT1, Q8WUK0); Cardiolipin synthase (CRLS1, Q9UJA2); Glycerol-3-phosphate acyltransferase

Genes in the diagram:
GPAM

Metabolites:
CDP-DG(i-15:0/i-17:0); CDP-DG(i-19:0/i-19:0); Coenzyme A; Cytidine monophosphate; Cytidine triphosphate; Dihydroxyacetone phosphate; Glycerol 3-phosphate; Hydrogen Ion; Isoheptadecanoyl-CoA; Isopentadecanoyl-CoA; LysoPA(i-15:0/0:0); NAD; NADH; PA(i-15:0/i-17:0); PG(16:0/16:0); Phosphate; Pyrophosphate; Water

Description:
Cardiolipin (CL) is an important component of the inner mitochondrial membrane where it constitutes about 20% of the total lipid composition. It is essential for the optimal function of numerous enzymes that are involved in mitochondrial energy metabolism (Wikipedia). Cardiolipin biosynthesis occurs mainly in the mitochondria, but there also exists an alternative synthesis route for CDP-diacylglycerol that takes place in the endoplasmic reticulum. This second route may supplement this pathway. All membrane-localized enzymes are coloured dark green in the image. First, dihydroxyacetone phosphate (or glycerone phosphate) from glycolysis is used by the cytosolic enzyme glycerol-3-phosphate dehydrogenase [NAD(+)] to synthesize sn-glycerol 3-phosphate. Second, the mitochondrial outer membrane enzyme glycerol-3-phosphate acyltransferase esterifies an acyl-group to the sn-1 position of sn-glycerol 3-phosphate to form 1-acyl-sn-glycerol 3-phosphate (lysophosphatidic acid or LPA). Third, the enzyme 1-acyl-sn-glycerol-3-phosphate acyltransferase converts LPA into phosphatidic acid (PA or 1,2-diacyl-sn-glycerol 3-phosphate) by esterifying an acyl-group to the sn-2 position of the glycerol backbone. PA is then transferred to the inner mitochondrial membrane to continue cardiolipin synthesis. Fourth, magnesium-dependent phosphatidate cytidylyltransferase catalyzes the conversion of PA into CDP-diacylglycerol. Fifth, CDP-diacylglycerol--glycerol-3-phosphate 3-phosphatidyltransferase synthesizes phosphatidylglycerophosphate (PGP). Sixth, phosphatidylglycerophosphatase and protein-tyrosine phosphatase dephosphorylates PGP to form phosphatidylglycerol (PG). Last, cardiolipin synthase catalyzes the synthesis of cardiolipin by transferring a phosphatidyl group from a second CDP-diacylglycerol to PG. It requires a divalent metal cation cofactor.

References:
PMID 16678169, PMID 21173190, PMID 22409430, PMID 16460752